Citric Acid Cycle in an organism or community that the file does not name
Subsystem of V_parvula (behzadk/ParaGEM), a genome-scale metabolic model of an organism or community that the file does not name. It holds 4 reactions and 8 genes.
The model file names no subsystems; reactions are grouped by the subsystem or pathway that their identifiers have in BiGG, VMH, KEGG or MetaCyc, so a group may be only a fragment of its pathway.

- Citrate → Acetate + Oxaloacetate in the cytosol. Citrate lyase (EC 4.1.3.6), encoded by ACZ25077_1 and ACZ25078_1 and ACZ25079_1.
- L-Malate + NAD+ ⇌ H+ + NADH + Oxaloacetate in the cytosol. Malate dehydrogenase (EC 1.1.1.37), encoded by ACZ25271_1.
- Fumarate + H2O ⇌ L-Malate in the cytosol. Fumarase (EC 4.2.1.2), encoded by ACZ25333_1 or (ACZ25204_1 and ACZ25205_1).
- 2-Oxoglutarate + H+ → CO2 + Succinic semialdehyde in the cytosol. 2 oxoglutarate decarboxylase (EC 4.1.1.71), encoded by ACZ24058_1.